One subsystem of P3_B5 (Mvgnu/glyclact), a genome-scale metabolic model of an organism or community that the file does not name: 4 reactions and 2 genes.
The model file names no subsystems; reactions are grouped by the subsystem or pathway that their identifiers have in BiGG, VMH, KEGG or MetaCyc, so a group may be only a fragment of its pathway.

1. DACL
   4-aminobenzoate-glutamate + H2O + H+ <-> 4-Aminobenzoate + D-Glutamate  (cytosol)

2. Dihydropteroate synthase
   2 Amino 4 hydroxy 6 hydroxymethyl 7 8 dihydropteridine + 4-Aminobenzoate -> Dihydropteroate + H2O  (cytosol)
   Genes: LMKPPEFF_05350

3. Dihydroneopterin aldolase
   Dihydroneopterin -> 2 Amino 4 hydroxy 6 hydroxymethyl 7 8 dihydropteridine + Glycolaldehyde  (cytosol)
   Genes: LMKPPEFF_05349

4. 5,6,7,8-Tetrahydrofolate:NADP+ oxidoreductase, EC 1.5.1.3
   Folate + 2 H+ + 2 NADPH -> 2 NADP+ + 5,6,7,8-Tetrahydrofolate  (cytosol)

Genes: LMKPPEFF_05349, LMKPPEFF_05350

Subsystem: Folate biosynthesis